824.5 (emmamglass/Bacterial_Pathogens_GENRE_Database): Histidine metabolism
Organism: Campylobacter gracilis
12 reactions and 11 genes.
The model file names no subsystems; reactions are grouped by the subsystem or pathway that their identifiers have in BiGG, VMH, KEGG or MetaCyc, so a group may be only a fragment of its pathway.
The model names genes by KEGG entries, such as cgra:CGRAC_1863. These are probably homologs, not this organism's own genes.

1. Phosphoribosyladenosine Triphosphate:Pyrophosphate Phosphoribosyltransferase (rxn19213_c), EC 2.4.2.17
   ATP + PRPP -> Phosphoribosyl-ATP + PPi + H+  (cytosol)
   Genes: cgra:CGRAC_1863

2. Phosphoribosyl-Atp Pyrophosphatase (rxn19898_c), EC 3.6.1.31
   H2O + Phosphoribosyl-ATP -> Phosphoribosyl-AMP + PPi + 2 H+  (cytosol)
   Genes: cgra:CGRAC_0148

3. 1-(5-phospho-D-ribosyl)-AMP 1,6-hydrolase (rxn30697_c), EC 3.5.4.19
   H2O + Phosphoribosyl-AMP <-> phosphoribosylformiminoaicar-phosphate  (cytosol)
   Genes: cgra:CGRAC_0148

4. 1-(5-Phosphoribosyl)-5-[(5-Phosphoribosylamino)Methylideneamino]Imidazole-4-Carboxamide Ketol-Isomerase (rxn20608_c), EC 5.3.1.16
   phosphoribosylformiminoaicar-phosphate <-> phosphoribulosylformimino-AICAR-phosphate  (cytosol)
   Genes: cgra:CGRAC_1483

5. GLUTAMIDOTRANS-RXN (rxn19830_c), EC 2.4.2.-, 4.1.3.-, 4.3.2.10
   L-Glutamine + phosphoribulosylformimino-AICAR-phosphate -> D-erythro-imidazol-glycerol-phosphate + L-Glutamate + H+ + AICAR  (cytosol)
   Genes: cgra:CGRAC_0055 or cgra:CGRAC_1484

6. 5-Amino-2-oxopentanoate:2-oxoglutarate aminotransferase (rxn38148_c), EC 2.6.1.9
   imidazole acetol-phosphate + L-Glutamate <-> L-histidinol-phosphate + 2-Oxoglutarate  (cytosol)
   Genes: cgra:CGRAC_0733 or cgra:CGRAC_0433

7. HISTIDPHOS-RXN (rxn30698_c), EC 3.1.3.15
   H2O + L-histidinol-phosphate -> Phosphate + L-Histidinol  (cytosol)
   Genes: cgra:CGRAC_1727

8. Histidinol dehydrogenase (rxn19896_c), EC 1.1.1.23
   L-Histidinol + NAD <-> NADH + H+ + L-Histidinal  (cytosol)
   Genes: cgra:CGRAC_0931

9. Histidinal dehydrogenase (rxn19892_c), EC 1.1.1.23
   L-Histidinal + H2O + NAD <-> L-Histidine + NADH + 2 H+  (cytosol)
   Genes: cgra:CGRAC_0931

10. L-Histidine Carboxy-Lyase (Histamine-Forming) (rxn00866_c), EC 4.1.1.22, 4.1.1.28
   H+ + L-Histidine -> Histamine + CO2  (cytosol)

11. D-erythro-1-(Imidazol-4-yl)glycerol 3-phosphate hydro-lyase (rxn30708_c), EC 4.2.1.19
   D-erythro-imidazol-glycerol-phosphate -> H2O + imidazole acetol-phosphate  (cytosol)
   Genes: cgra:CGRAC_1320

12. Imidazole acetaldehyde:NAD+ oxidoreductase (rxn32516_c), EC 1.2.1.3
   Imidazole acetaldehyde + H2O + NAD <-> 4-Imidazoleacetate + NADH + 2 H+  (cytosol)
   Genes: cgra:CGRAC_0397